Lactobacillus rhamnosus R0011 (Tjmoutinho/Lactobacillus): Cysteine and methionine metabolism
Organism: Lacticaseibacillus rhamnosus R0011
9 reactions and 12 genes.
The model file names no subsystems; reactions are grouped by the subsystem or pathway that their identifiers have in BiGG, VMH, KEGG or MetaCyc, so a group may be only a fragment of its pathway.

1. Methylthioadenosine methylthioribohydrolase (rxn01021_c), EC 3.2.2.16, 3.2.2.9
   H2O + 5-Methylthioadenosine <=> Adenine + 5-Methylthio-D-ribose  (cytosol)
   Genes: 880592_._5_._peg_._415 and 880592_._5_._peg_._415

2. S-Adenosyl-L-homocysteine homocysteinylribohydrolase (rxn00143_c), EC 3.2.2.9
   H2O + S-Adenosyl-homocysteine <=> Adenine + S-Ribosylhomocysteine  (cytosol)
   Genes: 880592_._5_._peg_._415 and 880592_._5_._peg_._415

3. 5-Methyltetrahydropteroyltri-L-glutamate:L-homocysteine S-methyltransferase (rxn03052_c), EC 2.1.1.14
   Homocysteine + 5-Methyltetrahydropteroyltri-L-glutamate <=> L-Methionine + Tetrahydropteroyltri-L-glutamate  (cytosol)
   Genes: 880592_._5_._peg_._1927

4. ATP:L-methionine S-adenosyltransferase (rxn00126_c), EC 2.5.1.6
   H2O + ATP + L-Methionine => Phosphate + PPi + S-Adenosyl-L-methionine + H+  (cytosol)
   Genes: 880592_._5_._peg_._2

5. 2-keto-4-methylthiobutyrate transamination (rxn05108_c), EC 2.6.1.5, 2.6.1.57
   L-Glutamate + 4-methylthio 2-oxobutyrate <=> 2-Oxoglutarate + L-Methionine  (cytosol)
   Genes: 880592_._5_._peg_._1367

6. 3-Mercaptolactate:NAD+ oxidoreductase (rxn02228_c), EC 1.1.1.27
   NAD + 3-Mercaptolactate <=> NADH + H+ + Mercaptopyruvate  (cytosol)
   Genes: 880592_._5_._peg_._1060 or 880592_._5_._peg_._1937 or 880592_._5_._peg_._441 or 880592_._5_._peg_._985

7. Succinyl-CoA:L-homoserine O-succinyltransferase (rxn01304_c), EC 2.3.1.46
   Succinyl-CoA + L-Homoserine => CoA + O-Succinyl-L-homoserine  (cytosol)
   Genes: 880592_._5_._peg_._1906

8. O3-acetyl-L-serine:hydrogen-sulfide 2-amino-2-carboxyethyltransferase (rxn00649_c), EC 2.5.1.47, 2.5.1.65
   H2S + O-Acetyl-L-serine => Acetate + L-Cysteine  (cytosol)
   Genes: 880592_._5_._peg_._1907

9. L-Cysteine hydrogen-sulfide-lyase (deaminating; pyruvate-forming) (rxn00566_c), EC 4.1.99.1, 4.4.1.1, 4.4.1.28
   H2O + L-Cysteine => NH3 + Pyruvate + H+ + H2S  (cytosol)
   Genes: 880592_._5_._peg_._1910 or 880592_._5_._peg_._18

Genes: 880592_._5_._peg_._415, 880592_._5_._peg_._1907, 880592_._5_._peg_._1927, 880592_._5_._peg_._1910, 880592_._5_._peg_._18, 880592_._5_._peg_._2, 880592_._5_._peg_._1060, 880592_._5_._peg_._1937, 880592_._5_._peg_._441, 880592_._5_._peg_._985, 880592_._5_._peg_._1367, 880592_._5_._peg_._1906